Gut microbiome atlas model msp_0014: Peptidoglycan biosynthesis
Organism: Eisenbergiella tayi (metagenomic species pangenome msp_0014)
8 reactions.
The model file names no subsystems; reactions are grouped by the subsystem or pathway that their identifiers have in BiGG, VMH, KEGG or MetaCyc, so a group may be only a fragment of its pathway.

1. UDP-N-acetylmuramoyl-L-alanyl-D-glutamyl-L-lysine:alanyl-D-alanine (rxn03140), EC 6.3.2.10
   ATP + Ala-Ala + UDP-N-acetylmuramoyl-L-alanyl-D-glutamyl-L-lysine => ADP + Phosphate + H+ + UDP-N-acetylmuramoyl-L-alanyl-D-glutamyl-L-lysyl-D-alanyl-D-alanine  (cytosol)

2. UDP-N-acetylmuramoyl-L-alanyl-D-glutamyl-L-lysine:alanyl-D-alanine (rxn03141), EC 6.3.2.10
   ATP + Ala-Ala + UDP-N-acetylmuramoyl-L-alanyl-gamma-D-glutamyl-L-lysine => ADP + Phosphate + H+ + UDPMurAc(oyl-L-Ala-D-gamma-Glu-L-Lys-D-Ala-D-Ala)  (cytosol)

3. UDPMurAc(oyl-L-Ala-D-gamma-Glu-L-Lys-D-Ala-D-Ala):undecaprenyl- (rxn03903), EC 2.7.8.13
   Undecaprenylphosphate + UDPMurAc(oyl-L-Ala-D-gamma-Glu-L-Lys-D-Ala-D-Ala) <=> UMP + MurAc(oyl-L-Ala-D-gamma-Glu-L-Lys-D-Ala-D-Ala)-diphospho- undecaprenol  (cytosol)

4. UDPMurAc(oyl-L-Ala-D-gamma-Glu-L-Lys-D-Ala-D-Ala):undecaprenyl- (rxn03904), EC 2.7.8.13
   Undecaprenylphosphate + UDP-N-acetylmuramoyl-L-alanyl-D-glutamyl-6-carboxy-L-lysyl-D-alanyl- D-alanine <=> UMP + Undecaprenyl-diphospho-N-acetylmuramoyl-L-alanyl-D-glutamyl-meso-2-6-diaminopimeloyl-D-alanyl-D-alanine  (cytosol)

5. UDP-N-acetylglucosamine-N-acetylmuramyl-(pentapeptide)pyrophosphoryl-undecaprenol N-acetylglucosamine transferase (rxn03408), EC 2.4.1.227
   UDP-N-acetylglucosamine + Undecaprenyl-diphospho-N-acetylmuramoyl-L-alanyl-D-glutamyl-meso-2-6-diaminopimeloyl-D-alanyl-D-alanine <=> UDP + Undecaprenyl-diphospho-N-acetylmuramoyl--N-acetylglucosamine-L-ala-D-glu-meso-2-6-diaminopimeloyl-D-ala-D-ala  (cytosol)

6. UDP-N-acetylglucosamine-N-acetylmuramyl-(pentapeptide)pyrophosphoryl-undecaprenol N-acetylglucosamine transferase (rxn03933), EC 2.4.1.227
   UDP-N-acetylglucosamine + MurAc(oyl-L-Ala-D-gamma-Glu-L-Lys-D-Ala-D-Ala)-diphospho- undecaprenol <=> UDP + Undecaprenyl-diphospho-N-acetylmuramoyl-(N-acetylglucosamine)-L-alanyl-gamma-D-glutamyl-L-lysyl-D-alanyl-D-alanine  (cytosol)

7. Undecaprenyl-diphospho-N-acetylmuramoyl-(N-acetylglucosamine)- (rxn03407), EC 6.3.1.2
   ATP + NH3 + Undecaprenyl-diphospho-N-acetylmuramoyl-(N-acetylglucosamine)-L-alanyl-gamma-D-glutamyl-L-lysyl-D-alanyl-D-alanine => ADP + Phosphate + H+ + Undecaprenyl-diphospho-N-acetylmuramoyl-(N-acetylglucosamine)-L-alanyl-D-isoglutaminyl-L-lysyl-D-alanyl-D-alanine  (cytosol)

8. Undecaprenyl-diphosphate phosphohydrolase (rxn03901), EC 3.6.1.27
   H2O + Bactoprenyl diphosphate => Phosphate + H+ + Undecaprenylphosphate  (cytosol)